# Cardiolipin Biosynthesis CL(14:0/14:1(9Z)/20:1(13Z)/22:1(9Z)) (SMP0007803, PW008661)

Organism: Saccharomyces cerevisiae
Category: Metabolite Pathway / Metabolic

## Summary
The biosynthesis of cardiolipin (CL) begins in the endoplasmic reticulum. Glycerone phosphate interacts with an NADPH resulting in the release of NADP and glycerol 3-phosphate. Glycerol 3-phosphate reacts with glycerol-3-phosphate O-acyltransferase resulting in the release of 1-acyl-sn-glycerol 3-phosphate (lysophosphatidic acid or LysoPA). The resulting compound reacts with an acyl-CoA via lysophosphatidate acyltransferase, resulting in the release of a phosphatidic acid (PA or 1,2-diacyl-sn-glycerol 3-phosphate). Phosphatidic acid is transported to the mitochondrial outer membrane. Once in, it gets transported into the mitochondrial inner membrane. The phosphatidic acid reacts with cytidine triphosphate through a phosphatidate cytidyltransferase resulting in the release of a CDP-diacylglycerol (CDP-DG). The resulting compound reacts with a glycerol 3-phosphate through a CDP-diacylglycerol-glycerol-3-phosphate 3-phosphatidyltransferase resulting in the release of cytidine monophosphate and phosphatidylglycerophosphate (PGP). PGP reacts with phosphatidylglycerophosphatase GEP4 resulting in the release of phosphatidylglycerol (PG). PG reacts with a CDP-DG through a cardiolipin synthase resulting in the release of CL and cytidine monophosphate. Cardiolipin remodelling begins with the removal of an acyl chain to form 1-monolysocardiolipin (1-MLCL) via the lipase Cld1p. This is followed by the enzyme Taz1p transferring an acyl chain from a phospholipid (e.g. phosphatidylcholine) to reform cardiolipin.

## Proteins
Glycerol-3-phosphate O-acyltransferase 2 (GPT2, P36148); Glycerol-3-phosphate O-acyltransferase 1 (SCT1, P32784); acyl-CoA:lyso-phospholipid acyltransferase (ALE1, Q08548); Probable 1-acyl-sn-glycerol-3-phosphate acyltransferase (SLC1, P33333); Lipase 4 (TGL4, P36165); Lysophosphatidic acid:oleoyl-CoA acyltransferase 1 (LOA1, Q06508); Lipase 5 (TGL5, Q12043); CDP-diacylglycerol--glycerol-3-phosphate 3-phosphatidyltransferase (PGS1, P25578); Phosphatidate cytidylyltransferase, mitochondrial (TAM41, P53230); Phosphatidylglycerophosphatase GEP4, mitochondrial (GEP4, P38812); Protein UPS1, mitochondrial (UPS1, Q05776); Mitochondrial distribution and morphology protein 34 (MDM34, P53083); Phosphatidate cytidylyltransferase (CDS1, P38221); Mitochondrial distribution and morphology protein 35 (MDM35, O60200); Maintenance of mitochondrial morphology protein 1 (MMM1, P41800); Mitochondrial distribution and morphology protein 10 (MDM10, P18409); Mitochondrial distribution and morphology protein 12 (MDM12, Q92328); Cardiolipin synthase (CMP-forming) (CRD1, Q07560); lipase Cldp1 (CENPK1137D_3078, N1P9W4); transacylase Taz1p (CENPK1137D_1833, N1NWI7)

## Metabolites
(2E)-Hexadecenoyl-CoA; 1-MLCL(0:0/16:0/16:0/16:0); 1-palmitoylglycerol 3-phosphate; 2-MLCL(16:0/16:0/16:0/0:0); CDP-DG(14:0/14:1(9Z)); CDP-DG(20:1(13Z)/22:1(9Z)); CL(14:0/14:1(9Z)/20:1(13Z)/22:1(9Z)); Coenzyme A; Cytidine monophosphate; Cytidine triphosphate; Glycerol 3-phosphate; Glycerone phosphate; Hydrogen Ion; NADP; NADPH; PA(14:0/14:1(9Z)); PG(16:0/16:0); PGP(16:0/16:0); Palmityl-CoA; Phosphate; Pyrophosphate; Water

## Reactions
1. Hydrogen Ion + Glycerone phosphate + NADPH => NADP + Glycerol 3-phosphate
2. (2E)-Hexadecenoyl-CoA + Glycerol 3-phosphate => Coenzyme A + 1-palmitoylglycerol 3-phosphate; catalysed by Glycerol-3-phosphate O-acyltransferase (GPT2, SCT1)
3. Palmityl-CoA + 1-palmitoylglycerol 3-phosphate => Coenzyme A + PA(14:0/14:1(9Z)); catalysed by oleoyl-CoA: lysophosphatidate acyltransferase (LOA1, ALE1, TGL4, SLC1, TGL5)
4. Transport: PA(14:0/14:1(9Z)) [Mitochondrial Outer Membrane] => PA(14:0/14:1(9Z)) [Inner Membrane]; transporter: Ups1/Mdm35p heterodimer (UPS1, MDM35)
5. Transport: PA(14:0/14:1(9Z)) [Endoplasmic Reticulum] => PA(14:0/14:1(9Z)) [Mitochondrial Outer Membrane]; transporter: ERMES COMPLEX (MMM1, MDM12, MDM10, MDM34)
6. PA(14:0/14:1(9Z)) + Cytidine triphosphate + Hydrogen Ion => CDP-DG(14:0/14:1(9Z)) + Pyrophosphate; catalysed by Phosphatidate cytidylyltransferase (CDS1, TAM41); EC 2.7.7.41
7. CDP-DG(14:0/14:1(9Z)) + Glycerol 3-phosphate => Cytidine monophosphate + PGP(16:0/16:0) + Hydrogen Ion; catalysed by CDP-diacylglycerol--glycerol-3-phosphate 3-phosphatidyltransferase (PGS1); EC 2.7.8.5
8. Water + PGP(16:0/16:0) => PG(16:0/16:0) + Phosphate; catalysed by Phosphatidylglycerophosphatase GEP4, mitochondrial (GEP4); EC 3.1.3.27
9. PG(16:0/16:0) + CDP-DG(20:1(13Z)/22:1(9Z)) => Cytidine monophosphate + CL(14:0/14:1(9Z)/20:1(13Z)/22:1(9Z)) + Hydrogen Ion; catalysed by Cardiolipin synthase (CMP-forming) (CRD1); EC 2.7.8.41
10. CL(14:0/14:1(9Z)/20:1(13Z)/22:1(9Z)) => CL(14:0/14:1(9Z)/20:1(13Z)/22:1(9Z)) (the change is not specified)
11. CL(14:0/14:1(9Z)/20:1(13Z)/22:1(9Z)) => 1-MLCL(0:0/16:0/16:0/16:0); catalysed by lipase Cldp1 (CENPK1137D_3078)
12. 1-MLCL(0:0/16:0/16:0/16:0) => 2-MLCL(16:0/16:0/16:0/0:0)
13. 2-MLCL(16:0/16:0/16:0/0:0) => 2-MLCL(16:0/16:0/16:0/0:0) (the change is not specified)
14. 2-MLCL(16:0/16:0/16:0/0:0) => CL(14:0/14:1(9Z)/20:1(13Z)/22:1(9Z)); catalysed by transacylase Taz1p (CENPK1137D_1833)

## References
PMID 8196651, PMID 7961476, PMID 15210723, PMID 7476212, PMID 8789261, PMID 9169874, PMID 11544256, PMID 8196765, PMID 24374639, PMID 7608137, PMID 1332308, PMID 8972579, PMID 8203164